One subsystem of ec3HP (hongzhonglu/Unified_Yeast_GEMs_Database), a genome-scale metabolic model of Saccharomyces cerevisiae S288C: 30 reactions and 12 genes.
The model file names no subsystems; reactions are grouped by the subsystem or pathway that their identifiers have in BiGG, VMH, KEGG or MetaCyc, so a group may be only a fragment of its pathway.

1. 2-oxo-4-methyl-3-carboxypentanoate decarboxylation (No1)
   (2S)-2-isopropyl-3-oxosuccinate [mitochondrion] + H+ [mitochondrion] + 2.24739e-07 prot_P38891 [cytoplasm] => 4-methyl-2-oxopentanoate [mitochondrion] + carbon dioxide [mitochondrion]
   Genes: BAT1

2. leucine transaminase (reversible) (No1)
   4-methyl-2-oxopentanoate [mitochondrion] + L-glutamate [mitochondrion] + 2.58398e-07 prot_P38891 [cytoplasm] => 2-oxoglutarate [mitochondrion] + L-leucine [mitochondrion]
   Genes: BAT1

3. isoleucine transaminase (No1)
   2-oxoglutarate [mitochondrion] + L-isoleucine [mitochondrion] + 2.58398e-07 prot_P38891 [cytoplasm] => (S)-3-methyl-2-oxopentanoate [mitochondrion] + L-glutamate [mitochondrion]
   Genes: BAT1

4. isoleucine transaminase (reversible) (No1)
   (S)-3-methyl-2-oxopentanoate [mitochondrion] + L-glutamate [mitochondrion] + 2.58398e-07 prot_P38891 [cytoplasm] => 2-oxoglutarate [mitochondrion] + L-isoleucine [mitochondrion]
   Genes: BAT1

5. leucine transaminase (No1)
   2-oxoglutarate [mitochondrion] + L-leucine [mitochondrion] + 3.09329e-07 prot_P38891 [cytoplasm] => 4-methyl-2-oxopentanoate [mitochondrion] + L-glutamate [mitochondrion]
   Genes: BAT1

6. valine transaminase, mitochondiral (reversible) (No1)
   3-methyl-2-oxobutanoate [mitochondrion] + L-glutamate [mitochondrion] + 2.58398e-07 prot_P38891 [cytoplasm] => 2-oxoglutarate [mitochondrion] + L-valine [mitochondrion]
   Genes: BAT1

7. valine transaminase, mitochondiral (No1)
   2-oxoglutarate [mitochondrion] + L-valine [mitochondrion] + 2.24739e-07 prot_P38891 [cytoplasm] => 3-methyl-2-oxobutanoate [mitochondrion] + L-glutamate [mitochondrion]
   Genes: BAT1

8. 2-isopropylmalate synthase (No1)
   3-methyl-2-oxobutanoate [mitochondrion] + acetyl-CoA [mitochondrion] + H2O [mitochondrion] + 2.01434e-05 prot_P06208 [cytoplasm] => 2-isopropylmalate [mitochondrion] + coenzyme A [mitochondrion] + H+ [mitochondrion]
   Genes: LEU4

9. acetohydroxy acid isomeroreductase (No1)
   2-acetyllactic acid [mitochondrion] + H+ [mitochondrion] + NADPH [mitochondrion] + 1.51791e-05 prot_P06168 [cytoplasm] => (R)-2,3-dihydroxy-3-methylbutanoate [mitochondrion] + NADP(+) [mitochondrion]
   Genes: ILV5

10. dihydroxy-acid dehydratase (2,3-dihydroxy-3-methylbutanoate) (No1)
   (R)-2,3-dihydroxy-3-methylbutanoate [mitochondrion] + 1.11111e-05 prot_P39522 [cytoplasm] => 3-methyl-2-oxobutanoate [mitochondrion] + H2O [mitochondrion]
   Genes: ILV3

11. acetolactate synthase (arm)
   H+ + 2 pyruvate => pmet_r_0097  (mitochondrion)
   Genes: (ILV6 and ILV2) or ILV2

12. ketol-acid reductoisomerase (2-aceto-2-hydroxybutanoate) (No1)
   (S)-2-acetyl-2-hydroxybutanoate [mitochondrion] + H+ [mitochondrion] + NADPH [mitochondrion] + 0.000283447 prot_P06168 [cytoplasm] => (2R,3R)-2,3-dihydroxy-3-methylpentanoate [mitochondrion] + NADP(+) [mitochondrion]
   Genes: ILV5

13. dihydroxy-acid dehydratase (2,3-dihydroxy-3-methylpentanoate) (No1)
   (2R,3R)-2,3-dihydroxy-3-methylpentanoate [mitochondrion] + 1.11111e-05 prot_P39522 [cytoplasm] => (S)-3-methyl-2-oxopentanoate [mitochondrion] + H2O [mitochondrion]
   Genes: ILV3

14. L-serine deaminase (No1)
   L-serine + 6.94444e-05 prot_P25379 => ammonium + pyruvate  (cytoplasm)
   Genes: CHA1

15. L-threonine deaminase (No1)
   L-threonine + 2.6455e-05 prot_P25379 => 2-oxobutanoate + ammonium  (cytoplasm)
   Genes: CHA1

16. L-threonine deaminase (No1)
   L-threonine [mitochondrion] + 9.67867e-07 prot_P00927 [cytoplasm] => 2-oxobutanoate [mitochondrion] + ammonium [mitochondrion]
   Genes: ILV1

17. 2-aceto-2-hydroxybutanoate synthase (arm)
   2-oxobutanoate + H+ + pyruvate => pmet_r_0016  (mitochondrion)
   Genes: (ILV6 and ILV2) or ILV2

18. 2-isopropylmalate hydratase (No1)
   2-isopropylmaleic acid + H2O + 2.99652e-05 prot_P07264 => 2-isopropylmalate  (cytoplasm)
   Genes: LEU1

19. 2-isopropylmalate hydratase (reversible) (No1)
   2-isopropylmalate + 2.99652e-05 prot_P07264 => 2-isopropylmaleic acid + H2O  (cytoplasm)
   Genes: LEU1

20. 3-isopropylmalate dehydratase (reversible) (No1)
   2-isopropylmaleic acid + H2O + 2.99652e-05 prot_P07264 => (2R,3S)-3-isopropylmalate  (cytoplasm)
   Genes: LEU1

21. 3-isopropylmalate dehydratase (No1)
   (2R,3S)-3-isopropylmalate + 2.99652e-05 prot_P07264 => 2-isopropylmaleic acid + H2O  (cytoplasm)
   Genes: LEU1

22. 3-isopropylmalate dehydrogenase (No1)
   (2R,3S)-3-isopropylmalate + NAD + 3.06937e-05 prot_P04173 => (2S)-2-isopropyl-3-oxosuccinate + H+ + NADH  (cytoplasm)
   Genes: LEU2

23. 2-oxo-4-methyl-3-carboxypentanoate decarboxylation (No1)
   (2S)-2-isopropyl-3-oxosuccinate + H+ + 2.24739e-07 prot_P47176 => 4-methyl-2-oxopentanoate + carbon dioxide  (cytoplasm)
   Genes: BAT2

24. leucine transaminase (reversible) (No1)
   4-methyl-2-oxopentanoate + L-glutamate + 2.58398e-07 prot_P47176 => 2-oxoglutarate + L-leucine  (cytoplasm)
   Genes: BAT2

25. isoleucine transaminase (No1)
   2-oxoglutarate + L-isoleucine + 2.58398e-07 prot_P47176 => (S)-3-methyl-2-oxopentanoate + L-glutamate  (cytoplasm)
   Genes: BAT2

26. isoleucine transaminase (reversible) (No1)
   (S)-3-methyl-2-oxopentanoate + L-glutamate + 2.58398e-07 prot_P47176 => 2-oxoglutarate + L-isoleucine  (cytoplasm)
   Genes: BAT2

27. leucine transaminase (No1)
   2-oxoglutarate + L-leucine + 3.09329e-07 prot_P47176 => 4-methyl-2-oxopentanoate + L-glutamate  (cytoplasm)
   Genes: BAT2

28. valine transaminase (reversible) (No1)
   3-methyl-2-oxobutanoate + L-glutamate + 2.58398e-07 prot_P47176 => 2-oxoglutarate + L-valine  (cytoplasm)
   Genes: BAT2

29. valine transaminase (No1)
   2-oxoglutarate + L-valine + 2.24739e-07 prot_P47176 => 3-methyl-2-oxobutanoate + L-glutamate  (cytoplasm)
   Genes: BAT2

30. 2-isopropylmalate synthase (arm)
   3-methyl-2-oxobutanoate + acetyl-CoA + H2O => pmet_r_0024  (cytoplasm)
   Genes: LEU4 or LEU9

Genes: ILV6, ILV2, LEU1, LEU4, LEU9, BAT2, BAT1, LEU2, ILV5, ILV3, CHA1, ILV1

Subsystem: Valine, leucine and isoleucine biosynthesis